Ascorbate and aldarate metabolism in Cutibacterium acnes subsp. defendens ATCC 11828
Subsystem of 1091045.3 (emmamglass/PATHGENN), a genome-scale metabolic model of Cutibacterium acnes subsp. defendens ATCC 11828. It holds 3 reactions and 4 genes.
The model file names no subsystems; reactions are grouped by the subsystem or pathway that their identifiers have in BiGG, VMH, KEGG or MetaCyc, so a group may be only a fragment of its pathway.
The model names genes by KEGG entries, such as sld:T261_0279. These are probably homologs, not this organism's own genes.

1. D-Glucuronolactone:NAD+ oxidoreductase, EC 1.2.1.3
   Glucurone + 2 H2O + NAD ⇌ D-Glucarate + NADH + 3 H+  (cytosol)
   Genes: sld:T261_0279

2. rxn07486, EC 2.7.1.69
   L-Ascorbate + Protein N-pros-phosphohistidine ⇌ L-Ascorbate 6-phosphate + Protein histidine  (cytosol)
   Genes: pad:TIIST44_06970 or cacn:RN83_02720

3. L-ascorbate 6-phosphate lactonase, EC 3.1.1.-
   H2O + L-Ascorbate 6-phosphate ⇌ 3-keto-L-gulonate-6-phosphate  (cytosol)
   Genes: hra:EI982_08170